Cardiolipin Biosynthesis CL(a-15:0/i-18:0/i-21:0/25:0) (SMP0461455)

Organism: Homo sapiens
Category: Metabolite Pathway / Metabolic

Summary
Cardiolipin (CL) is an important component of the inner mitochondrial membrane where it constitutes about 20% of the total lipid composition. It is essential for the optimal function of numerous enzymes that are involved in mitochondrial energy metabolism (Wikipedia). Cardiolipin biosynthesis occurs mainly in the mitochondria, but there also exists an alternative synthesis route for CDP-diacylglycerol that takes place in the endoplasmic reticulum. This second route may supplement this pathway. All membrane-localized enzymes are coloured dark green in the image. First, dihydroxyacetone phosphate (or glycerone phosphate) from glycolysis is used by the cytosolic enzyme glycerol-3-phosphate dehydrogenase [NAD(+)] to synthesize sn-glycerol 3-phosphate. Second, the mitochondrial outer membrane enzyme glycerol-3-phosphate acyltransferase esterifies an acyl-group to the sn-1 position of sn-glycerol 3-phosphate to form 1-acyl-sn-glycerol 3-phosphate (lysophosphatidic acid or LPA). Third, the enzyme 1-acyl-sn-glycerol-3-phosphate acyltransferase converts LPA into phosphatidic acid (PA or 1,2-diacyl-sn-glycerol 3-phosphate) by esterifying an acyl-group to the sn-2 position of the glycerol backbone. PA is then transferred to the inner mitochondrial membrane to continue cardiolipin synthesis. Fourth, magnesium-dependent phosphatidate cytidylyltransferase catalyzes the conversion of PA into CDP-diacylglycerol. Fifth, CDP-diacylglycerol--glycerol-3-phosphate 3-phosphatidyltransferase synthesizes phosphatidylglycerophosphate (PGP). Sixth, phosphatidylglycerophosphatase and protein-tyrosine phosphatase dephosphorylates PGP to form phosphatidylglycerol (PG). Last, cardiolipin synthase catalyzes the synthesis of cardiolipin by transferring a phosphatidyl group from a second CDP-diacylglycerol to PG. It requires a divalent metal cation cofactor.

Reactions among these elements
1. Dihydroxyacetone phosphate + NADH => Glycerol 3-phosphate + NAD; catalysed by Glycerol-3-phosphate dehydrogenase [NAD(+)], cytoplasmic (GPD1)

Proteins
Glycerol-3-phosphate dehydrogenase [NAD(+)], cytoplasmic (GPD1, P21695); 1-Acyl-sn-glycerol-3-phosphate acyltransferase epsilon (AGPAT5, Q9NUQ2); Phosphatidate cytidylyltransferase 2 (CDS2, O95674); CDP-diacylglycerol--glycerol-3-phosphate 3-phosphatidyltransferase, mitochondrial (PGS1, Q32NB8); Phosphatidylglycerophosphatase and protein-tyrosine phosphatase 1 (PTPMT1, Q8WUK0); Cardiolipin synthase (CRLS1, Q9UJA2); Glycerol-3-phosphate acyltransferase

Genes in the diagram
GPAM

Metabolites
Anteisopentadecanoyl-CoA; CDP-DG(a-15:0/i-18:0); Coenzyme A; Cytidine monophosphate; Cytidine triphosphate; Dihydroxyacetone phosphate; Glycerol 3-phosphate; Hydrogen Ion; Isooctadecanoyl-CoA; NAD; NADH; PG(16:0/16:0); Phosphate; Pyrophosphate; Water

References
PMID 16678169, PMID 21173190, PMID 22409430, PMID 16460752, PMID 24549054, PMID 7772607, PMID 14702039, PMID 17974005